Cardiolipin Biosynthesis CL(22:5(7Z,10Z,13Z,16Z,19Z)/22:5(7Z,10Z,13Z,16Z,19Z)/22:5(7Z,10Z,13Z,16Z,19Z)/22:5(4Z,7Z,10Z,13Z,16Z)) (SMP0255521)

Organism: Homo sapiens
Category: Metabolite Pathway / Metabolic

Reactions among these elements:
1. Dihydroxyacetone phosphate + NADH => Glycerol 3-phosphate + NAD; catalysed by Glycerol-3-phosphate dehydrogenase [NAD(+)], cytoplasmic (GPD1)
2. Clupanodonoyl-CoA + Glycerol 3-phosphate => Coenzyme A + LysoPA(22:5(7Z,10Z,13Z,16Z,19Z)/0:0); catalysed by Glycerol-3-phosphate acyltransferase (GPAM)
3. LysoPA(22:5(7Z,10Z,13Z,16Z,19Z)/0:0) + Clupanodonoyl-CoA => PA(22:5(7Z,10Z,13Z,16Z,19Z)/22:5(7Z,10Z,13Z,16Z,19Z)) + Coenzyme A; catalysed by 1-Acyl-sn-glycerol-3-phosphate acyltransferase epsilon (AGPAT5)
4. Cytidine triphosphate + PA(22:5(7Z,10Z,13Z,16Z,19Z)/22:5(7Z,10Z,13Z,16Z,19Z)) => Pyrophosphate + CDP-DG(22:5(7Z,10Z,13Z,16Z,19Z)/22:5(7Z,10Z,13Z,16Z,19Z)); catalysed by Phosphatidate cytidylyltransferase 2 (CDS2)
5. CDP-DG(22:5(7Z,10Z,13Z,16Z,19Z)/22:5(7Z,10Z,13Z,16Z,19Z)) + Glycerol 3-phosphate => PGP(22:5(7Z,10Z,13Z,16Z,19Z)/22:5(7Z,10Z,13Z,16Z,19Z)) + Cytidine monophosphate; catalysed by CDP-diacylglycerol--glycerol-3-phosphate 3-phosphatidyltransferase, mitochondrial (PGS1)

Proteins:
Glycerol-3-phosphate dehydrogenase [NAD(+)], cytoplasmic (GPD1, P21695); 1-Acyl-sn-glycerol-3-phosphate acyltransferase epsilon (AGPAT5, Q9NUQ2); Phosphatidate cytidylyltransferase 2 (CDS2, O95674); CDP-diacylglycerol--glycerol-3-phosphate 3-phosphatidyltransferase, mitochondrial (PGS1, Q32NB8); Phosphatidylglycerophosphatase and protein-tyrosine phosphatase 1 (PTPMT1, Q8WUK0); Cardiolipin synthase (CRLS1, Q9UJA2); Glycerol-3-phosphate acyltransferase

Genes in the diagram:
GPAM

Metabolites:
CDP-DG(22:5(7Z,10Z,13Z,16Z,19Z)/22:5(4Z,7Z,10Z,13Z,16Z)); CDP-DG(22:5(7Z,10Z,13Z,16Z,19Z)/22:5(7Z,10Z,13Z,16Z,19Z)); Clupanodonoyl-CoA; Coenzyme A; Cytidine monophosphate; Cytidine triphosphate; Dihydroxyacetone phosphate; Glycerol 3-phosphate; Hydrogen Ion; LysoPA(22:5(7Z,10Z,13Z,16Z,19Z)/0:0); NAD; NADH; PA(22:5(7Z,10Z,13Z,16Z,19Z)/22:5(7Z,10Z,13Z,16Z,19Z)); PG(16:0/16:0); PGP(22:5(7Z,10Z,13Z,16Z,19Z)/22:5(7Z,10Z,13Z,16Z,19Z)); Phosphate; Pyrophosphate; Water

Description:
Cardiolipin (CL) is an important component of the inner mitochondrial membrane where it constitutes about 20% of the total lipid composition. It is essential for the optimal function of numerous enzymes that are involved in mitochondrial energy metabolism (Wikipedia). Cardiolipin biosynthesis occurs mainly in the mitochondria, but there also exists an alternative synthesis route for CDP-diacylglycerol that takes place in the endoplasmic reticulum. This second route may supplement this pathway. All membrane-localized enzymes are coloured dark green in the image. First, dihydroxyacetone phosphate (or glycerone phosphate) from glycolysis is used by the cytosolic enzyme glycerol-3-phosphate dehydrogenase [NAD(+)] to synthesize sn-glycerol 3-phosphate. Second, the mitochondrial outer membrane enzyme glycerol-3-phosphate acyltransferase esterifies an acyl-group to the sn-1 position of sn-glycerol 3-phosphate to form 1-acyl-sn-glycerol 3-phosphate (lysophosphatidic acid or LPA). Third, the enzyme 1-acyl-sn-glycerol-3-phosphate acyltransferase converts LPA into phosphatidic acid (PA or 1,2-diacyl-sn-glycerol 3-phosphate) by esterifying an acyl-group to the sn-2 position of the glycerol backbone. PA is then transferred to the inner mitochondrial membrane to continue cardiolipin synthesis. Fourth, magnesium-dependent phosphatidate cytidylyltransferase catalyzes the conversion of PA into CDP-diacylglycerol. Fifth, CDP-diacylglycerol--glycerol-3-phosphate 3-phosphatidyltransferase synthesizes phosphatidylglycerophosphate (PGP). Sixth, phosphatidylglycerophosphatase and protein-tyrosine phosphatase dephosphorylates PGP to form phosphatidylglycerol (PG). Last, cardiolipin synthase catalyzes the synthesis of cardiolipin by transferring a phosphatidyl group from a second CDP-diacylglycerol to PG. It requires a divalent metal cation cofactor.

References:
PMID 16678169, PMID 21173190, PMID 22409430, PMID 18238778, PMID 24549054, PMID 7772607, PMID 14702039, PMID 17974005